Arabidopsis (sysbiolux/ISB705MetabolicNetworkModeling): Lysine biosynthesis
Organism: Arabidopsis thaliana
8 reactions and 5 genes.
The model file names no subsystems; reactions are grouped by the subsystem or pathway that their identifiers have in BiGG, VMH, KEGG or MetaCyc, so a group may be only a fragment of its pathway.

1. meso-2,6-diaminoheptanedioate carboxy-lyase (L-lysine-forming) (R00451_c)
   meso-2,6-Diaminoheptanedioate <-> H+ + CO2 + L-Lysine  (cytoplasm)
   Genes: AT3G14390 or AT5G11880

2. LL-2,6-Diaminoheptanedioate 2-epimerase (R02735_c)
   meso-2,6-Diaminoheptanedioate <-> LL-2,6-Diaminoheptanedioate  (cytoplasm)
   Genes: AT3G53580

3. N-Succinyl-LL-2,6-diaminoheptanedioate amidohydrolase (R02734_c)
   H2O + N-Succinyl-LL-2,6-diaminoheptanedioate <-> Succinate + LL-2,6-Diaminoheptanedioate  (cytoplasm)

4. LL-2,6-diaminoheptanedioate:2-oxoglutarate aminotransferase (R07613_c)
   H2O + 3 H+ + L-Glutamate + 2,3,4,5-Tetrahydrodipicolinate <-> 2-Oxoglutarate + LL-2,6-Diaminoheptanedioate  (cytoplasm)
   Genes: AGD2 [AT4G33680]

5. N-Succinyl-L-2,6-diaminoheptanedioate:2-oxoglutarate (R04475_c)
   L-Glutamate + N-Succinyl-2-L-amino-6-oxoheptanedioate <-> 2-Oxoglutarate + N-Succinyl-LL-2,6-diaminoheptanedioate  (cytoplasm)

6. 2,3,4,5-Tetrahydrodipicolinate:NAD+ oxidoreductase (R04198_c)
   H+ + NADH + L-2,3-Dihydrodipicolinate <-> NAD+ + 2,3,4,5-Tetrahydrodipicolinate  (cytoplasm)
   Genes: CRR1 [AT5G52100]

7. 2,3,4,5-Tetrahydrodipicolinate:NADP+ oxidoreductase (R04199_c)
   H+ + NADPH + L-2,3-Dihydrodipicolinate <-> NADP+ + 2,3,4,5-Tetrahydrodipicolinate  (cytoplasm)
   Genes: CRR1 [AT5G52100]

8. Succinyl-CoA:2,3,4,5-tetrahydropyridine-2,6-dicarboxylate (R04365_c)
   H2O + Succinyl-CoA + 2,3,4,5-Tetrahydrodipicolinate <-> CoA + N-Succinyl-2-L-amino-6-oxoheptanedioate  (cytoplasm)

Genes: AT3G14390, AT5G11880, AT3G53580, CRR1, AGD2